Roseibacterium-elongatum (paromita98/RECONSTRUCTION-OF-GENOME-SCALE-METABOLIC-MODEL): theophylline degradation
Organism: Roseicyclus elongatus
10 reactions and 2 genes.

1. hypoxanthine:NAD+ oxidoreductase, EC 1.17.1.4, 1.1.1.204
   H2O + NAD + HYXN <=> H+ + NADH + XAN  (cytosol)
   Genes: NZ_CP004372_1_2425904_2428234

2. xanthine:NAD+ oxidoreductase, EC 1.17.1.4, 1.1.1.204
   H2O + NAD + XAN <=> H+ + NADH + Urate  (cytosol)
   Genes: NZ_CP004372_1_2425904_2428234

3. Xanthine:oxygen oxidoreductase, EC 1.17.3.2, 1.1.3.22
   H2O + O2 + XAN => H2O2 + Urate  (cytosol)
   Genes: NZ_CP004372_1_347672_350059

4. Hypoxanthine:oxygen oxidoreductase, EC 1.17.3.2, 1.1.3.22
   H2O + O2 + HYXN => H2O2 + XAN  (cytosol)
   Genes: NZ_CP004372_1_347672_350059

5. 1-methylxanthine:oxygen oxidoreductase, EC 1.17.3.2, 1.1.3.22
   H2O + O2 + 1-Methylxanthine => H2O2 + 1-Methyluric acid  (cytosol)
   Genes: NZ_CP004372_1_347672_350059

6. 1,7-dimethylxanthine:oxygen oxidoreductase, EC 1.17.3.2, 1.1.3.22
   H2O + O2 + Paraxanthine => H2O2 + 1,7-Dimethyluric acid  (cytosol)
   Genes: NZ_CP004372_1_347672_350059

7. 3,7-dimethylxanthine:oxygen oxidoreductase, EC 1.17.3.2, 1.1.3.22
   H2O + O2 + Theobromine => H2O2 + 3,7-Dimethyluric acid  (cytosol)
   Genes: NZ_CP004372_1_347672_350059

8. 7-methylxanthine:oxygen oxidoreductase, EC 1.17.3.2, 1.1.3.22
   H2O + O2 + 7-Methylxanthine => H2O2 + 7-Methyluric acid  (cytosol)
   Genes: NZ_CP004372_1_347672_350059

9. 6-mercaptopurin:oxygen oxidoreductase, EC 1.17.3.2, 1.1.3.22
   2 H2O + 2 O2 + Mercaptopurine => 2 H2O2 + 6-Thiourate  (cytosol)
   Genes: NZ_CP004372_1_347672_350059

10. 4-imidazolone-5-propanoate:oxygen oxidoreductase, EC 1.17.3.2, 1.1.3.22
   H2O + H+ + O2 + 4-Imidazolone-5-propanoate => H2O2 + Hydantoin-propionate  (cytosol)
   Genes: NZ_CP004372_1_347672_350059